Glycolysis / Gluconeogenesis;Alanine and aspartate metabolism in an organism or community that the file does not name
Subsystem of PP2016-00593DR3_Data3Model_Photoautotrophy (Apolinario8/UC_projeto), a genome-scale metabolic model of an organism or community that the file does not name. It holds 5 reactions and 7 genes.
The model file names no subsystems; reactions are grouped by the subsystem or pathway that their identifiers have in BiGG, VMH, KEGG or MetaCyc, so a group may be only a fragment of its pathway.

reaction | equation | compartment | EC | gene rule | PMID
pyruvate dehydrogenase (lipoamide), mitochondrial irreversible | H+ + Pyruvate + Thiamine diphosphate → 2-(alpha-Hydroxyethyl)thiamine diphosphate + CO2 | mitochondrion | 1.2.4.1, 2.2.1.6, 4.1.1.1 | maker_Scaffold_69-augustus-gene-0.78 and maker_Scaffold_921-snap-gene-0.29 | -
pyruvate dehydrogenase (dihydrolipoamide acetyltransferase) | S-Acetyldihydrolipoamide + CoA ⇌ Acetyl-CoA + Dihydrolipoamide | mitochondrion | 2.3.1.12, 2.3.1.168 | (maker_Scaffold_224-snap-gene-0.66) or (augustus_masked_Scaffold_3180-abinit-gene-0.0) or (maker_Scaffold_635-augustus-gene-0.162) | -
pyruvate dehydrogenase (acetyl-transferring) | H+ + Pyruvate + Thiamine diphosphate → 2-(alpha-Hydroxyethyl)thiamine diphosphate + CO2 | chloroplast | 1.2.4.1, 2.2.1.6, 4.1.1.1 | maker_Scaffold_176-augustus-gene-0.194 and genemark_Scaffold_484-abinit-gene-0.7 | -
Pyruvate dehydrogenase (lipoamide), chloroplast irreversible | 2-(alpha-Hydroxyethyl)thiamine diphosphate + Lipoamide → S-Acetyldihydrolipoamide + Thiamine diphosphate | chloroplast | 1.2.4.1 | maker_Scaffold_176-augustus-gene-0.194 and genemark_Scaffold_484-abinit-gene-0.7 | -
pyruvate dehydrogenase (dihydrolipoamide acetyltransferase), chloroplast | S-Acetyldihydrolipoamide + CoA ⇌ Acetyl-CoA + Dihydrolipoamide | chloroplast | 2.3.1.12, 2.3.1.168 | (maker_Scaffold_224-snap-gene-0.66) or (augustus_masked_Scaffold_3180-abinit-gene-0.0) or (maker_Scaffold_635-augustus-gene-0.162) | -

Genes: maker_Scaffold_176-augustus-gene-0.194, genemark_Scaffold_484-abinit-gene-0.7, maker_Scaffold_69-augustus-gene-0.78, maker_Scaffold_921-snap-gene-0.29, maker_Scaffold_224-snap-gene-0.66, augustus_masked_Scaffold_3180-abinit-gene-0.0, maker_Scaffold_635-augustus-gene-0.162